Cardiolipin Biosynthesis CL(18:2(9Z,12Z)/20:3(11Z,14Z,17Z)/20:2(11Z,14Z)/16:0) (PW249885)

Organism: Homo sapiens
Category: Metabolic

Summary:
Cardiolipin (CL) is an important component of the inner mitochondrial membrane where it constitutes about 20% of the total lipid composition. It is essential for the optimal function of numerous enzymes that are involved in mitochondrial energy metabolism (Wikipedia). Cardiolipin biosynthesis occurs mainly in the mitochondria, but there also exists an alternative synthesis route for CDP-diacylglycerol that takes place in the endoplasmic reticulum. This second route may supplement this pathway. All membrane-localized enzymes are coloured dark green in the image. First, dihydroxyacetone phosphate (or glycerone phosphate) from glycolysis is used by the cytosolic enzyme glycerol-3-phosphate dehydrogenase [NAD(+)] to synthesize sn-glycerol 3-phosphate. Second, the mitochondrial outer membrane enzyme glycerol-3-phosphate acyltransferase esterifies an acyl-group to the sn-1 position of sn-glycerol 3-phosphate to form 1-acyl-sn-glycerol 3-phosphate (lysophosphatidic acid or LPA). Third, the enzyme 1-acyl-sn-glycerol-3-phosphate acyltransferase converts LPA into phosphatidic acid (PA or 1,2-diacyl-sn-glycerol 3-phosphate) by esterifying an acyl-group to the sn-2 position of the glycerol backbone. PA is then transferred to the inner mitochondrial membrane to continue cardiolipin synthesis. Fourth, magnesium-dependent phosphatidate cytidylyltransferase catalyzes the conversion of PA into CDP-diacylglycerol. Fifth, CDP-diacylglycerol--glycerol-3-phosphate 3-phosphatidyltransferase synthesizes phosphatidylglycerophosphate (PGP). Sixth, phosphatidylglycerophosphatase and protein-tyrosine phosphatase dephosphorylates PGP to form phosphatidylglycerol (PG). Last, cardiolipin synthase catalyzes the synthesis of cardiolipin by transferring a phosphatidyl group from a second CDP-diacylglycerol to PG. It requires a divalent metal cation cofactor.

Reactions among these elements:
1. Dihydroxyacetone phosphate + NADH => Glycerol 3-phosphate + NAD; enzyme: Glycerol-3-phosphate dehydrogenase [NAD(+)], cytoplasmic (GPD1)
2. Linoleoyl-CoA + Glycerol 3-phosphate => Coenzyme A + LysoPA(18:2(9Z,12Z)/0:0); enzyme: Glycerol-3-phosphate acyltransferase (GPAM), glycerol-3-phosphate acyltransferase

Proteins:
Glycerol-3-phosphate dehydrogenase [NAD(+)], cytoplasmic (GPD1, P21695); 1-Acyl-sn-glycerol-3-phosphate acyltransferase epsilon (AGPAT5, Q9NUQ2); Phosphatidate cytidylyltransferase 2 (CDS2, O95674); CDP-diacylglycerol--glycerol-3-phosphate 3-phosphatidyltransferase, mitochondrial (PGS1, Q32NB8); Phosphatidylglycerophosphatase and protein-tyrosine phosphatase 1 (PTPMT1, Q8WUK0); Cardiolipin synthase (CRLS1, Q9UJA2); Glycerol-3-phosphate acyltransferase

Genes in the diagram:
GPAM

Metabolites:
Coenzyme A; Cytidine monophosphate; Cytidine triphosphate; Dihydroxyacetone phosphate; Eicosatrienoyl-CoA; Glycerol 3-phosphate; Hydrogen Ion; Linoleoyl-CoA; LysoPA(18:2(9Z,12Z)/0:0); NAD; NADH; PG(16:0/16:0); Phosphate; Pyrophosphate; Water

References:
PMID 16678169, PMID 21173190, PMID 22409430, PMID 16460752